One subsystem of Mergem of  translated to metanetx (mergem v1.1.0) (natJimenez/eukaryo_methods), a genome-scale metabolic model of an organism or community that the file does not name: 5 reactions and 4 genes.

1. spermine oxidase
   spermine + oxygen + H2O -> spermidine + 3-aminopropanal + hydrogen peroxide  (cytosol)
   Genes: gp_EGW__ONE____ZERO____ZERO____SEVEN____FIVE______FOUR____SIX______ONE__ or gp_EGV__NINE____TWO____FOUR____ONE____ZERO______FOUR____SIX______ONE__

2. spermidine N1-acetyltransferase
   acetyl-CoA + spermidine -> N1-acetylspermidine + H+ + CoA  (cytosol)
   Genes: gp_EGW__ONE____ONE____THREE____THREE____SEVEN______FOUR____SIX______ONE__ or gp_EGV__NINE____TWO____FOUR____FOUR____EIGHT______FOUR____SIX______ONE__

3. N1-acetylspermidine oxidase
   N1-acetylspermidine + oxygen + H2O -> putrescine + 3-acetamidopropanal + hydrogen peroxide  (cytosol)
   Genes: gp_EGW__ONE____ZERO____ZERO____SEVEN____FIVE______FOUR____SIX______ONE__ or gp_EGV__NINE____TWO____FOUR____ONE____ZERO______FOUR____SIX______ONE__

4. spermine N1-acetyltransferase
   acetyl-CoA + spermine -> N1-acetylspermine + CoA + H+  (cytosol)
   Genes: gp_EGW__ONE____ONE____THREE____THREE____SEVEN______FOUR____SIX______ONE__ or gp_EGV__NINE____TWO____FOUR____FOUR____EIGHT______FOUR____SIX______ONE__

5. N1-acetylspermine oxidase
   N1-acetylspermine + oxygen + H2O -> spermidine + 3-acetamidopropanal + hydrogen peroxide  (cytosol)
   Genes: gp_EGW__ONE____ZERO____ZERO____SEVEN____FIVE______FOUR____SIX______ONE__ or gp_EGV__NINE____TWO____FOUR____ONE____ZERO______FOUR____SIX______ONE__

Genes: gp_EGW__ONE____ZERO____ZERO____SEVEN____FIVE______FOUR____SIX______ONE__, gp_EGV__NINE____TWO____FOUR____ONE____ZERO______FOUR____SIX______ONE__, gp_EGW__ONE____ONE____THREE____THREE____SEVEN______FOUR____SIX______ONE__, gp_EGV__NINE____TWO____FOUR____FOUR____EIGHT______FOUR____SIX______ONE__

Subsystem: spermine and spermidine degradation I